1118057.3 (emmamglass/ProbioticsAndWomensHealth), a genome-scale metabolic model of Peptoniphilus grossensis ph5: subsystems with one or two reactions
The model file names no subsystems; reactions are grouped by the subsystem or pathway that their identifiers have in BiGG, VMH, KEGG or MetaCyc, so a group may be only a fragment of its pathway.
Identifiers like dti:Desti_2657 are KEGG genes, often of other species, which seem to stand in for this genome's matching genes.

Ether lipid metabolism
1. R07385, EC 3.1.4.4
   H2O + Plasmenylethanolamine ⇌ H+ + Aminoethanol + 2-Acyl-1-(1-alkenyl)-sn-glycero-3-phosphate  (cytosol)
   Genes: dti:Desti_2657

Arachidonic acid metabolism
1. Glutathione: 15-HPETE oxidoreductase, EC 1.11.1.9
   2 GSH + 15(S)-HPETE → Oxidized glutathione + 15(S)-HETE + H2O  (cytosol)
   Genes: phar:NCTC13077_01054
2. Glutathione: 5-HPETE oxidoreductase, EC 1.11.1.9
   5(S)-HPETE + 2 GSH → 5-HETE + H2O + Oxidized glutathione  (cytosol)
   Genes: phar:NCTC13077_01054

Xylene degradation
1. Propanal:Nad+ Oxidoreductase (Coa-Acylating), EC 1.2.1.-, 1.2.1.87
   Propanal + NAD + CoA ⇌ NADH + H+ + Propionyl-CoA  (cytosol)
   Genes: cso:CLS_23700

Toluene degradation
1. 4-Methylmuconolactone lyase (decyclizing), EC 5.5.1.1, 5.5.1.7
   4-Methylmuconolactone → H+ + 3-Methyl-cis,cis-muconate  (cytosol)
   Genes: chm:B842_10200 or aak:AA2016_5619
2. muconate cycloisomerase, EC 5.5.1.1
   3-Methyl-cis,cis-muconate + H+ ⇌ 3-Methylmuconolactone  (cytosol)
   Genes: chm:B842_10200 or aak:AA2016_5619

Fluorobenzoate degradation
1. 4-fluoromuconolactone lyase (decyclizing), EC 5.5.1.1
   4-Fluoromuconolactone → 3-Fluoro-cis,cis-muconate + H+  (cytosol)
   Genes: chm:B842_10200 or aak:AA2016_5619

Inositol phosphate metabolism
1. 1D-myo-Inositol 1-phosphate phosphohydrolase, EC 3.1.3.25
   Inositol 1-phosphate + H2O → L-Inositol + Phosphate  (cytosol)
   Genes: phar:NCTC13077_00633
2. 1D-myo-Inositol 4-phosphate phosphohydrolase, EC 3.1.3.25
   Inositol 4-phosphate + H2O → Phosphate + L-Inositol  (cytosol)
   Genes: phar:NCTC13077_00633

Streptomycin biosynthesis
1. Myo-Inositol-1(Or 4)-Monophosphatase, EC 3.1.3.25
   Inositol 3-phosphate + H2O → Phosphate + L-Inositol  (cytosol)
   Genes: phar:NCTC13077_00633

Carbon fixation in photosynthetic organisms
1. Transketolase, Putative, EC 2.2.1.1
   D-fructose-6-phosphate + Glyceraldehyde3-phosphate ⇌ D-Xylulose5-phosphate + D-Erythrose4-phosphate  (cytosol)
   Genes: phar:NCTC13077_00124
2. Sedoheptulose 1,7-Bisphosphate D-Glyceraldehyde-3-Phosphate-Lyase, EC 4.1.2.-, 4.1.2.13
   Glycerone-phosphate + D-Erythrose4-phosphate ⇌ Sedoheptulose 1,7-bisphosphate  (cytosol)
   Genes: phar:NCTC13077_01373

Ascorbate and aldarate metabolism
1. D-Glucuronolactone:NAD+ oxidoreductase, EC 1.2.1.3
   Glucurone + 2 H2O + NAD ⇌ D-Glucarate + NADH + 3 H+  (cytosol)
   Genes: leo:AMK43_04410 or phar:NCTC13077_00186

glycerol degradation V
1. Phosphoenolpyruvate:glycerone phosphotransferase, EC 2.7.1.121
   Phosphoenolpyruvate + Glycerone → Pyruvate + Glycerone-phosphate  (cytosol)
   Genes: amyc:CU254_31160

Lysine degradation
1. Lysine Decarboxylase, EC 4.1.1.18
   L-Lysine + H+ → Cadaverine + CO2  (cytosol)
   Genes: phar:NCTC13077_00359
2. L-2-Aminoadipate-6-semialdehyde:NAD+ 6-oxidoreductase, EC 1.2.1.31
   2-Aminoadipate 6-semialdehyde + H2O + NAD ⇌ NADH + 2 H+ + L-2-Aminoadipate  (cytosol)

D-Alanine metabolism
1. ALAR, EC 5.1.1.1
   L-Alanine ⇌ D-Alanine  (cytosol)
   Genes: phar:NCTC13077_00693
2. ALAALAr, EC 6.3.2.4
   2 D-Alanine + ATP → Ala-Ala + ADP + Phosphate + H+  (cytosol)
   Genes: phar:NCTC13077_01361

beta-alanine biosynthesis II
1. Propionate--Coa Ligase, EC 6.2.1.1, 6.2.1.17
   ATP + CoA + Propionate → PPi + AMP + H+ + Propionyl-CoA  (cytosol)
   Genes: mhd:Marky_1817

Biosynthesis of ansamycins
1. 1-deoxy-1-imino-D-erythrose 4-phosphate synthase, EC 2.2.1.1
   Aminofructose 6-phosphate + ribose-5-phosphate ⇌ Iminoerythrose 4-phosphate + Sedoheptulose7-phosphate  (cytosol)
   Genes: phar:NCTC13077_00124

Caprolactam degradation
1. epsilon-Caprolactone lactonohydrolase, EC 3.1.1.-, 3.1.1.17
   2-Oxepanone + H2O → 6-Hydroxyhexanoate + H+  (cytosol)
   Genes: lmoi:VV02_16325 or fma:FMG_1381

molybdenum cofactor biosynthesis
1. Adenylyl-Molybdopterin:Molybdate Molybdate Transferase (Amp-Forming), EC 2.10.1.1
   Molybdate + 5'-O-{[({[(5aR,8R,9aR)-2-amino-4-oxo-6-sulfanyl-7-sulfido-3,5,5a,8,9a,10-hexahydro-4H-pyrano[3,2-g]pteridin-8-yl]methoxy}phosphinato)oxy]phosphinato}adenosine + H+ ⇌ Mo-molybdopterin + H2O + AMP  (cytosol)
   Genes: aai:AARI_04680 or lxl:KDY119_02433 or iva:Isova_2221

Butirosin and neomycin biosynthesis
1. FMNH2:NAD+ oxidoreductase, EC 1.5.1.-, 1.5.1.29, 1.5.1.39
   FMNH2 + NAD ⇌ FMN + NADH + H+  (cytosol)
   Genes: fpa:FPR_06350 or lhf:JCM16775_0682 or nir:NSED_03660
2. FMN reductase, EC 1.5.1.-, 1.5.1.29, 1.5.1.38
   NADPH + FMN + H+ ⇌ NADP + FMNH2  (cytosol)
   Genes: fpa:FPR_06350 or lhf:JCM16775_0682 or nir:NSED_03660

Phenylpropanoid biosynthesis
1. S-Adenosyl-L-Methionine:Caffeoyl-Coa 3-O-Methyltransferase, EC 2.1.1.104
   5-Hydroxyferuloyl-CoA + S-Adenosyl-L-methionine ⇌ Sinapoyl-CoA + S-Adenosyl-homocysteine + H+  (cytosol)
   Genes: fnu:FN0314

fatty acid beta-oxidation II (peroxisome)
1. Acyl-Coa Oxidase, EC 1.3.3.6
   O2 + Hexanoyl-CoA → (2E)-Hexenoyl-CoA + H2O2  (cytosol)
   Genes: fnu:FN1535 or ctc:CTC_01387 or phar:NCTC13077_00221

Sulfur metabolism
1. 3'-Phospho-5'-Adenylyl Sulfate 3'-Phosphohydrolase, EC 3.1.3.7
   H2O + 3-phosphoadenylylsulfate → Phosphate + APS  (cytosol)
   Genes: phar:NCTC13077_00851 or apoc:APORC_0278
2. alkanesulfonate, reduced-FMN:oxygen oxidoreductase, EC 1.14.14.5
   Alkanesulfonate + O2 + FMNH2 ⇌ H2O + FMN + Sulfite + RCHO  (cytosol)
   Genes: pam:PANA_1376

Biosynthesis of unsaturated fatty acids
1. rxn07573, EC 1.1.1.-
   3-Oxostearoyl-CoA + NADPH + H+ ⇌ 3-Hydroxystearoyl-CoA + NADP  (cytosol)
   Genes: ped:ING2D1G_0430 or phar:NCTC13077_01551

Lipopolysaccharide biosynthesis
1. Endotoxin Synthesis (myristoyl transferase), EC 2.3.1.-
   kdo2-lipid a + ACP ⇌ Lauroyl-KDO2-lipid IV(A) + Myristoyl-ACP  (cytosol)
   Genes: btrh:F543_17070
2. Udp-2,3-Bis(3-Hydroxytetradecanoyl)Glucosamine:2,3-Bis-(3-Hydroxytetradecanoyl)-Alpha-D-Glucosaminyl-1-Phosphate 2,3-Bis(3-Hydroxytetradecanoyl)-Glucosaminyltransferase, EC 2.4.1.182
   UDP-2,3-bis(3-hydroxytetradecanoyl)glucosamine + Lipid X ⇌ Lipid A disaccharide + UDP  (cytosol)
   Genes: bacc:BRDCF_p905

citrate lyase activation
1. Atp:3'-Dephospho-Coa 5-Triphosphoribosyltransferase, EC 2.4.2.52, 2.7.8.25
   ATP + Dephospho-CoA ⇌ 2'-(5''-triphosphoribosyl)-3'-dephospho-CoA + Adenine  (cytosol)
   Genes: phar:NCTC13077_00132 or auh:AWM75_07060 or cso:CLS_26930

enterobacterial common antigen biosynthesis
1. Udp-N-Acetyl-D-Glucosamine:Undecaprenyl-Phosphate N-Acetyl-D-Glucosamine Phosphotransferase, EC 2.7.8.33
   UDP-N-acetylglucosamine + Undecaprenylphosphate ⇌ Undecaprenyl diphospho N-acetyl-glucosamine + UMP  (cytosol)
   Genes: phar:NCTC13077_00443

S-methyl-5'-thioadenosine degradation III
1. S-Methyl-5'-Thioadenosine Amidohydrolase, EC 3.5.4.31
   5-Methylthioadenosine + H2O + H+ ⇌ 5'-Deoxy-5'-methylthioinosine + NH3  (cytosol)
   Genes: phar:NCTC13077_01282

Aminoacyl-tRNA biosynthesis
1. Glu-Trna(Gln):L-Glutamine Amido-Ligase(Adp-Forming), EC 6.3.5.7
   Glu-tRNA(Gln) + H2O + ATP + L-Glutamine ⇌ Gln-tRNA(Gln) + ADP + Phosphate + L-Glutamate + H+  (cytosol)
   Genes: phar:NCTC13077_00892 or phar:NCTC13077_00891 or phar:NCTC13077_00893
2. Asp-tRNA(Asn):L-glutamine amido-ligase (ADP-forming), EC 6.3.5.6
   Asn-tRNA(Asn) + ADP + Phosphate + L-Glutamate + 2 H+ ⇌ Asp-tRNA(Asn) + H2O + ATP + L-Glutamine  (cytosol)
   Genes: phar:NCTC13077_00892 or phar:NCTC13077_00891 or phar:NCTC13077_00893

acetyl-CoA fermentation to butanoate II
1. (S)-3-Hydroxybutanoyl-CoA:NADP+ oxidoreductase, EC 1.1.1.157, 1.1.1.36
   3-Hydroxybutanoyl-CoA + NADP ⇌ NADPH + H+ + Acetoacetyl-CoA  (cytosol)
   Genes: phar:NCTC13077_00447

Sphingolipid metabolism
1. Sulfatide sulfohydrolase, EC 3.1.6.1, 3.1.6.8
   Sulfatide + H2O ⇌ Cerebroside + Sulfate + H+  (cytosol)
   Genes: vir:X953_15095

Steroid hormone biosynthesis
1. Estrone 3-sulfate sulfohydrolase, EC 3.1.6.1, 3.1.6.2
   Estrone 3-sulfate + H2O → Estrone + Sulfate + H+  (cytosol)
   Genes: vir:X953_15095

Lipoic acid metabolism
1. ATP:lipoate adenylyltransferase, EC 2.7.7.63
   (R)-Lipoic acid + ATP → PPi + Lipoyl-AMP  (cytosol)
   Genes: roc:HF520_07480
2. rxn07585, EC 2.7.7.63
   Lipoyl-AMP + Apoprotein ⇌ Protein N6-(lipoyl)lysine + AMP + 2 H+  (cytosol)
   Genes: roc:HF520_07480

Geraniol degradation
1. 3-hydroxy-5-methylhex-4-enoyl-CoA hydro-lyase, EC 4.2.1.-, 4.2.1.17
   (2E)-5-Methylhexa-2,4-dienoyl-CoA + H2O ⇌ 3-Hydroxy-5-methylhex-4-enoyl-CoA  (cytosol)
   Genes: caq:IM40_01880

unsaturated, even numbered fatty acid beta-oxidation
1. Atech2, EC 4.2.1.119, 4.2.1.17, 4.2.1.55
   3-Hydroxybutanoyl-CoA ⇌ H2O + Crotonyl-CoA  (cytosol)
   Genes: caq:IM40_01880

superpathway of seleno-compound metabolism
1. O3-Acetyl-L-serine acetate-lyase (adding hydrogen sulfide), EC 2.5.1.47
   O-Acetyl-L-serine + Selenide ⇌ Selenocysteine + Acetate  (cytosol)
   Genes: pfla:Pflav_073950 or phar:NCTC13077_01219

Tyrosine metabolism
1. 3-Hydroxyphenylacetate,NADH:oxygen oxidoreductase (3-hydroxylating), EC 1.14.13.3, 1.14.14.9
   3-Hydroxyphenylacetate + NADH + O2 + H+ → Homoprotocatechuate + H2O + NAD  (cytosol)
   Genes: roa:Pd630_LPD00219
2. 4-hydroxyphenylacetate,NADH:oxygen oxidoreductase (3-hydroxylating), EC 1.14.13.3, 1.14.14.9
   4-Hydroxyphenylacetate + NADH + O2 + H+ → Homoprotocatechuate + H2O + NAD  (cytosol)
   Genes: roa:Pd630_LPD00219

Valine, leucine and isoleucine biosynthesis
1. Pyruvate:2-Oxobutanoate Acetaldehydetransferase (Decarboxylating), EC 2.2.1.6
   Pyruvate + H+ + 2-Oxobutyrate ⇌ 2-Aceto-2-hydroxybutanoate + CO2  (cytosol)

nitrogen fixation II (flavodoxin)
1. Reduced Flavodoxin:Dinitrogen Oxidoreductase (Atp-Hydrolysing), EC 1.19.6.1
   6 Reduced-flavodoxins + H2O + ATP + 7 H+ + N2 ⇌ 6 Oxidized-flavodoxins + ADP + Phosphate + 2 NH3  (cytosol)

iron reduction and absorption
1. RXN-9458.ce
   2 Fe2+ [extracellular] ⇌ 2 Fe2+ [cytosol]

superpathway of phospholipid biosynthesis I (bacteria)
1. Rxnqt-4383.R, EC 2.3.1.15
   Glycerol-3-phosphate + strcoa ⇌ CoA + 1-octadecanoyl-sn-glycerol 3-phosphate  (cytosol)

nitrite-dependent anaerobic methane oxidation
1. R09996
   2 NO ⇌ O2 + N2  (cytosol)

Tropane, piperidine and pyridine alkaloid biosynthesis
1. L-Lysine:NAD+ 6-oxidoreductase (deaminating), EC 1.4.1.18
   H2O + NAD + L-Lysine ⇌ NADH + NH3 + H+ + 2-Aminoadipate 6-semialdehyde  (cytosol)

L-methionine biosynthesis IV (archaea)
1. rxn41427_c, EC 2.8.1.m
   3 H+ + H2S + L-Aspartate4-semialdehyde + 2 Reduced-ferredoxins ⇌ H2O + Homocysteine + 2 Oxidized-ferredoxins  (cytosol)

pyoverdine I biosynthesis
1. rxn42091_c
   L-2,4-Diaminobutyrate + 2 N5-formyl-N5-hydroxy-L-ornithine + 11 ATP + L-Glutamate + L-Lysine + L-Arginine + 2 L-Serine + L-Tyrosine + 2 L-Threonine ⇌ ferribactin + H2O + 11 PPi + 11 AMP + 22 H+  (cytosol)
2. RXN-11126
   2 N5-formyl-N5-hydroxy-L-ornithine + L-Glutamate + L-Lysine + L-Arginine + 2 L-Serine + L-Tyrosine + 2 L-Threonine + L-2,4-Diaminobutyrate ⇌ ferribactin + 12 H2O  (cytosol)

nitrogen fixation I (ferredoxin)
1. NITROGENASE-RXN, EC 1.18.6.1
   16 H2O + 16 ATP + N2 + 8 Reduced-ferredoxins ⇌ 16 ADP + 16 Phosphate + 2 NH3 + 6 H+ + H2 + 8 Oxidized-ferredoxins  (cytosol)